Metabolic pathways - Lactobacillus johnsonii N6.2 (part 1 of 2)
KEGG pathway ljn01100
Organism: Lactobacillus johnsonii N6.2 (Prokaryotes > Bacteria > Bacilli > Lactobacillus)
The steps and any description are KEGG's general ones. This genome's genes are matched to them by orthology.
Class: Pathway map

[UDP-MurNAc biosynthesis, Fru-6P => UDP-MurNAc (module M00995, complete in this genome)]
1) D-Fructose 6-phosphate <=> D-Glucosamine 6-phosphate. L-Glutamine + D-Fructose 6-phosphate <=> L-Glutamate + D-Glucosamine 6-phosphate (R00768, EC 2.6.1.16). Catalysed by glutamine---fructose-6-phosphate transaminase (isomerizing): T285_03395.
2) D-Glucosamine 6-phosphate <=> alpha-D-Glucosamine 1-phosphate. alpha-D-Glucosamine 1-phosphate <=> D-Glucosamine 6-phosphate (R02060, EC 5.4.2.10). Catalysed by phosphoglucosamine mutase: glmM (T285_06295).
3) alpha-D-Glucosamine 1-phosphate <=> N-Acetyl-alpha-D-glucosamine 1-phosphate. Acetyl-CoA + alpha-D-Glucosamine 1-phosphate <=> CoA + N-Acetyl-alpha-D-glucosamine 1-phosphate (R05332, EC 2.3.1.157). Catalysed by bifunctional UDP-N-acetylglucosamine pyrophosphorylase / glucosamine-1-phosphate N-acetyltransferase: glmU (T285_01160).
4) N-Acetyl-alpha-D-glucosamine 1-phosphate <=> UDP-N-acetyl-alpha-D-glucosamine. UTP + N-Acetyl-alpha-D-glucosamine 1-phosphate <=> Diphosphate + UDP-N-acetyl-alpha-D-glucosamine (R00416, EC 2.7.7.23). Catalysed by bifunctional UDP-N-acetylglucosamine pyrophosphorylase / glucosamine-1-phosphate N-acetyltransferase: glmU.
5) UDP-N-acetyl-alpha-D-glucosamine <=> UDP-N-acetyl-3-(1-carboxyvinyl)-D-glucosamine. Phosphoenolpyruvate + UDP-N-acetyl-alpha-D-glucosamine <=> UDP-N-acetyl-3-(1-carboxyvinyl)-D-glucosamine + Orthophosphate (R00660, EC 2.5.1.7). Catalysed by UDP-N-acetylglucosamine 1-carboxyvinyltransferase: T285_01240.
6) UDP-N-acetyl-3-(1-carboxyvinyl)-D-glucosamine <=> UDP-N-acetylmuramate. UDP-N-acetylmuramate + NAD+ <=> UDP-N-acetyl-3-(1-carboxyvinyl)-D-glucosamine + NADH + H+ (R03191, EC 1.3.1.98). Catalysed by UDP-N-acetylmuramate dehydrogenase: murB (T285_06330). Alternatively: UDP-N-acetylmuramate + NADP+ <=> UDP-N-acetyl-3-(1-carboxyvinyl)-D-glucosamine + NADPH + H+ (R03192, EC 1.3.1.98). Catalysed by UDP-N-acetylmuramate dehydrogenase: murB.

[Glycolysis, core module involving three-carbon compounds (module M00002, complete in this genome)]
1) Glycerone phosphate <=> D-Glyceraldehyde 3-phosphate. D-Glyceraldehyde 3-phosphate <=> Glycerone phosphate (R01015, EC 5.3.1.1). Catalysed by triosephosphate isomerase (TIM): T285_06410.
2) D-Glyceraldehyde 3-phosphate <=> 3-Phospho-D-glyceroyl phosphate. D-Glyceraldehyde 3-phosphate + Orthophosphate + NAD+ <=> 3-Phospho-D-glyceroyl phosphate + NADH + H+ (R01061, EC 1.2.1.12). Catalysed by glyceraldehyde 3-phosphate dehydrogenase (phosphorylating): T285_06420.
3) 3-Phospho-D-glyceroyl phosphate <=> 3-Phospho-D-glycerate. ATP + 3-Phospho-D-glycerate <=> ADP + 3-Phospho-D-glyceroyl phosphate (R01512, EC 2.7.2.3). Catalysed by phosphoglycerate kinase: T285_06415.
4) 3-Phospho-D-glycerate <=> 2-Phospho-D-glycerate. 2-Phospho-D-glycerate <=> 3-Phospho-D-glycerate (R01518, EC 5.4.2.11). Catalysed by 2,3-bisphosphoglycerate-dependent phosphoglycerate mutase: gpmA (T285_00910), T285_01750, T285_01790.
5) 2-Phospho-D-glycerate <=> Phosphoenolpyruvate. 2-Phospho-D-glycerate <=> Phosphoenolpyruvate + H2O (R00658, EC 4.2.1.11). Catalysed by enolase 1/2/3: eno (T285_04045), eno (T285_04535), eno (T285_06405).
6) Phosphoenolpyruvate <=> Pyruvate. ATP + Pyruvate <=> ADP + Phosphoenolpyruvate (R00200, EC 2.7.1.40). Catalysed by pyruvate kinase: T285_05375.

[Pentose phosphate pathway, oxidative phase, glucose-6P => ribulose-5P (module M00006, complete in this genome)]
1) beta-D-Glucose 6-phosphate <=> D-Glucono-1,5-lactone 6-phosphate. beta-D-Glucose 6-phosphate + NADP+ <=> D-Glucono-1,5-lactone 6-phosphate + NADPH + H+ (R02736, EC 1.1.1.363, 1.1.1.49). Catalysed by glucose-6-phosphate 1-dehydrogenase: T285_02325. Alternatively: beta-D-Glucose 6-phosphate + NAD+ <=> D-Glucono-1,5-lactone 6-phosphate + NADH + H+ (R10907, EC 1.1.1.363). Catalysed by glucose-6-phosphate 1-dehydrogenase: T285_02325.
2) D-Glucono-1,5-lactone 6-phosphate <=> 6-Phospho-D-gluconate. D-Glucono-1,5-lactone 6-phosphate + H2O <=> 6-Phospho-D-gluconate (R02035, EC 3.1.1.31). Catalysed by 6-phosphogluconolactonase: T285_06660.
3) 6-Phospho-D-gluconate <=> D-Ribulose 5-phosphate. 6-Phospho-D-gluconate + NADP+ <=> D-Ribulose 5-phosphate + CO2 + NADPH + H+ (R01528, EC 1.1.1.44). Catalysed by 6-phosphogluconate dehydrogenase: T285_09125. Alternatively: 6-Phospho-D-gluconate + NAD+ <=> D-Ribulose 5-phosphate + CO2 + NADH + H+ (R10221, EC 1.1.1.343). Catalysed by 6-phosphogluconate dehydrogenase: T285_09125.

[Coenzyme A biosynthesis, pantothenate => CoA (module M00120, complete in this genome)]
1) Pantothenate <=> D-4'-Phosphopantothenate. ATP + Pantothenate <=> ADP + D-4'-Phosphopantothenate (R03018, EC 2.7.1.33). Catalysed by type I pantothenate kinase: T285_08080.
2) D-4'-Phosphopantothenate <=> (R)-4'-Phosphopantothenoyl-L-cysteine. CTP + D-4'-Phosphopantothenate + L-Cysteine <=> CMP + Diphosphate + (R)-4'-Phosphopantothenoyl-L-cysteine (R04231, EC 6.3.2.5). Catalysed by phosphopantothenoylcysteine decarboxylase / phosphopantothenate---cysteine ligase: T285_06255.
3) (R)-4'-Phosphopantothenoyl-L-cysteine <=> Pantetheine 4'-phosphate. (R)-4'-Phosphopantothenoyl-L-cysteine <=> Pantetheine 4'-phosphate + CO2 (R03269, EC 4.1.1.36). Catalysed by phosphopantothenoylcysteine decarboxylase / phosphopantothenate---cysteine ligase: T285_06255.
4) Pantetheine 4'-phosphate <=> Dephospho-CoA. ATP + Pantetheine 4'-phosphate <=> Diphosphate + Dephospho-CoA (R03035, EC 2.7.7.3). Catalysed by pantetheine-phosphate adenylyltransferase: T285_05745.
5) Dephospho-CoA <=> CoA. ATP + Dephospho-CoA <=> ADP + CoA (R00130, EC 2.7.1.24). Catalysed by dephospho-CoA kinase: T285_07035.

[C1-unit interconversion, prokaryotes (module M00140, complete in this genome)]
1) Tetrahydrofolate <=> 5,10-Methylenetetrahydrofolate. 5,10-Methylenetetrahydrofolate + Glycine + H2O <=> Tetrahydrofolate + L-Serine (R00945, EC 2.1.2.1). Catalysed by glycine hydroxymethyltransferase: glyA (T285_01395).
2) 5,10-Methylenetetrahydrofolate <=> 5,10-Methenyltetrahydrofolate. 5,10-Methylenetetrahydrofolate + NADP+ <=> 5,10-Methenyltetrahydrofolate + NADPH (R01220, EC 1.5.1.5). Catalysed by methylenetetrahydrofolate dehydrogenase (NADP+) / methenyltetrahydrofolate cyclohydrolase: T285_03580, T285_04695.
3) 5,10-Methenyltetrahydrofolate <=> 10-Formyltetrahydrofolate. 5,10-Methenyltetrahydrofolate + H2O <=> 10-Formyltetrahydrofolate + H+ (R01655, EC 3.5.4.9). Catalysed by methylenetetrahydrofolate dehydrogenase (NADP+) / methenyltetrahydrofolate cyclohydrolase: T285_03580, T285_04695.
4) 10-Formyltetrahydrofolate <=> Tetrahydrofolate. Tetrahydrofolate + Formate + ATP <=> ADP + Orthophosphate + 10-Formyltetrahydrofolate (R00943, EC 6.3.4.3). Catalysed by formate--tetrahydrofolate ligase: T285_04850.

[Galactose degradation, Leloir pathway, galactose => alpha-D-glucose-1P (module M00632, complete in this genome)]
1) D-Galactose <=> alpha-D-Galactose (R10619, EC 5.1.3.3). Catalysed by aldose 1-epimerase: T285_06495.
2) alpha-D-Galactose <=> alpha-D-Galactose 1-phosphate. ATP + alpha-D-Galactose <=> ADP + alpha-D-Galactose 1-phosphate (R01092, EC 2.7.1.6). Catalysed by galactokinase: T285_06505.
3) alpha-D-Galactose 1-phosphate + UDP-glucose <=> UDP-alpha-D-galactose + D-Glucose 1-phosphate. UDP-glucose + alpha-D-Galactose 1-phosphate <=> D-Glucose 1-phosphate + UDP-alpha-D-galactose (R00955, EC 2.7.7.12). Catalysed by UDPglucose--hexose-1-phosphate uridylyltransferase: T285_06500.
4) UDP-alpha-D-galactose <=> UDP-glucose. UDP-glucose <=> UDP-alpha-D-galactose (R00291, EC 5.1.3.2). Catalysed by UDP-glucose 4-epimerase: T285_06535, T285_07565.

[dTDP-L-Rha biosynthesis, Glc-1P => dTDP-L-Rha (module M00793, complete in this genome)]
1) D-Glucose 1-phosphate <=> dTDP-glucose. dTTP + D-Glucose 1-phosphate <=> Diphosphate + dTDP-glucose (R02328, EC 2.7.7.24). Catalysed by glucose-1-phosphate thymidylyltransferase: T285_05535.
2) dTDP-glucose <=> dTDP-4-oxo-6-deoxy-D-glucose. dTDP-glucose <=> dTDP-4-oxo-6-deoxy-D-glucose + H2O (R06513, EC 4.2.1.46). Catalysed by dTDP-glucose 4,6-dehydratase: T285_05540.
3) dTDP-4-oxo-6-deoxy-D-glucose <=> dTDP-4-dehydro-beta-L-rhamnose (R06514, EC 5.1.3.13). Catalysed by dTDP-4-dehydrorhamnose 3,5-epimerase: T285_05530.
4) dTDP-4-dehydro-beta-L-rhamnose <=> dTDP-L-rhamnose. dTDP-L-rhamnose + NADP+ <=> dTDP-4-dehydro-beta-L-rhamnose + NADPH + H+ (R02777, EC 1.1.1.133). Catalysed by dTDP-4-dehydrorhamnose reductase: T285_05525.

[C10-C20 isoprenoid biosynthesis, bacteria (module M00364, complete in this genome)]
1) Dimethylallyl diphosphate + Isopentenyl diphosphate <=> Geranyl diphosphate. Dimethylallyl diphosphate + Isopentenyl diphosphate <=> Diphosphate + Geranyl diphosphate (R01658, EC 2.5.1.1). Catalysed by geranylgeranyl diphosphate synthase, type II: T285_03595.
2) Geranyl diphosphate + Isopentenyl diphosphate <=> trans,trans-Farnesyl diphosphate. Geranyl diphosphate + Isopentenyl diphosphate <=> Diphosphate + trans,trans-Farnesyl diphosphate (R02003, EC 2.5.1.10). Catalysed by geranylgeranyl diphosphate synthase, type II: T285_03595.
3) trans,trans-Farnesyl diphosphate + Isopentenyl diphosphate <=> Geranylgeranyl diphosphate. trans,trans-Farnesyl diphosphate + Isopentenyl diphosphate <=> Diphosphate + Geranylgeranyl diphosphate (R02061, EC 2.5.1.29). Catalysed by geranylgeranyl diphosphate synthase, type II: T285_03595.

[Phosphate acetyltransferase-acetate kinase pathway, acetyl-CoA => acetate (module M00579, complete in this genome)]
1) Acetyl-CoA <=> Acetyl phosphate. Acetyl-CoA + Orthophosphate <=> CoA + Acetyl phosphate (R00230, EC 2.3.1.8). Catalysed by phosphate acetyltransferase: T285_06345.
2) Acetyl phosphate <=> Acetate. ATP + Acetate <=> ADP + Acetyl phosphate (R00315, EC 2.7.2.1). Catalysed by acetate kinase: T285_02405, T285_06205.

[Pentose phosphate pathway (Pentose phosphate cycle) (module M00004, partly present)]
1) beta-D-Glucose 6-phosphate <=> D-Glucono-1,5-lactone 6-phosphate. Reaction R02736 (T285_02325), as in step 1 of module M00006. Alternatively: Reaction R10907 (T285_02325), as in step 1 of module M00006.
2) D-Glucono-1,5-lactone 6-phosphate <=> 6-Phospho-D-gluconate. Reaction R02035 (T285_06660), as in step 2 of module M00006.
3) 6-Phospho-D-gluconate <=> D-Ribulose 5-phosphate. Reaction R01528 (T285_09125), as in step 3 of module M00006. Alternatively: Reaction R10221 (T285_09125), as in step 3 of module M00006.
4) D-Ribulose 5-phosphate <=> D-Xylulose 5-phosphate (R01529, EC 5.1.3.1). Catalysed by ribulose-phosphate 3-epimerase: T285_03665.
5) From the product of step 3: D-Ribulose 5-phosphate <=> D-Ribose 5-phosphate. D-Ribose 5-phosphate <=> D-Ribulose 5-phosphate (R01056, EC 5.3.1.6). Catalysed by ribose 5-phosphate isomerase A: T285_03135, T285_07440.
6) D-Ribose 5-phosphate + D-Xylulose 5-phosphate <=> Sedoheptulose 7-phosphate + D-Glyceraldehyde 3-phosphate. Reaction R01641. No gene is listed for this step.
7) Sedoheptulose 7-phosphate + D-Glyceraldehyde 3-phosphate <=> D-Erythrose 4-phosphate + D-Fructose 6-phosphate. Reaction R08575. No gene is listed for this step.
8) D-Erythrose 4-phosphate + D-Xylulose 5-phosphate <=> D-Fructose 6-phosphate + D-Glyceraldehyde 3-phosphate. Reaction R01067. No gene is listed for this step.
9) D-Fructose 6-phosphate <=> alpha-D-Glucose 6-phosphate. alpha-D-Glucose 6-phosphate <=> D-Fructose 6-phosphate (R13199, EC 5.3.1.9). Catalysed by glucose-6-phosphate isomerase: pgi (T285_06150).
10) alpha-D-Glucose 6-phosphate <=> beta-D-Glucose 6-phosphate (R02739, EC 5.3.1.9). Catalysed by glucose-6-phosphate isomerase: pgi.

[Glycolysis (Embden-Meyerhof pathway), glucose => pyruvate (module M00001, partly present)]
1) alpha-D-Glucose <=> alpha-D-Glucose 6-phosphate. Reaction R01786 or R02189 or R09085. No gene is listed for this step.
2) alpha-D-Glucose 6-phosphate <=> D-Fructose 6-phosphate. Reaction R13199 (pgi), as in step 9 of module M00004.
3) D-Fructose 6-phosphate <=> D-Fructose 1,6-bisphosphate. ATP + D-Fructose 6-phosphate <=> ADP + D-Fructose 1,6-bisphosphate (R00756, EC 2.7.1.11). Catalysed by 6-phosphofructokinase 1: T285_05380.
4) D-Fructose 1,6-bisphosphate <=> Glycerone phosphate + D-Glyceraldehyde 3-phosphate (R01068, EC 4.1.2.13). Catalysed by fructose-bisphosphate aldolase, class II: T285_02585.
5) Glycerone phosphate <=> D-Glyceraldehyde 3-phosphate. Reaction R01015 (T285_06410), as in step 1 of module M00002.
6) D-Glyceraldehyde 3-phosphate <=> 3-Phospho-D-glyceroyl phosphate. Reaction R01061 (T285_06420), as in step 2 of module M00002.
7) 3-Phospho-D-glyceroyl phosphate <=> 3-Phospho-D-glycerate. Reaction R01512 (T285_06415), as in step 3 of module M00002.
8) 3-Phospho-D-glycerate <=> 2-Phospho-D-glycerate. Reaction R01518 (gpmA, T285_01750, T285_01790), as in step 4 of module M00002.
9) 2-Phospho-D-glycerate <=> Phosphoenolpyruvate. Reaction R00658 (eno), as in step 5 of module M00002.
10) Phosphoenolpyruvate <=> Pyruvate. Reaction R00200 (T285_05375), as in step 6 of module M00002.

[De novo pyrimidine biosynthesis, glutamine (+ PRPP) => UMP (module M00051, partly present)]
1) L-Glutamine <=> Carbamoyl phosphate. 2 ATP + L-Glutamine + HCO3- + H2O <=> 2 ADP + Orthophosphate + L-Glutamate + Carbamoyl phosphate (R00575, EC 6.3.5.5). Catalysed by carbamoyl-phosphate synthase large subunit: T285_04455, T285_04870; carbamoyl-phosphate synthase small subunit: T285_04450, T285_04865.
2) Carbamoyl phosphate <=> N-Carbamoyl-L-aspartate. Carbamoyl phosphate + L-Aspartate <=> Orthophosphate + N-Carbamoyl-L-aspartate (R01397, EC 2.1.3.2). Catalysed by aspartate carbamoyltransferase catalytic subunit: T285_04440.
3) N-Carbamoyl-L-aspartate <=> (S)-Dihydroorotate. (S)-Dihydroorotate + H2O <=> N-Carbamoyl-L-aspartate (R01993, EC 3.5.2.3). Catalysed by dihydroorotase: T285_04445.
4) (S)-Dihydroorotate <=> Orotate. (S)-Dihydroorotate + Fumarate <=> Orotate + Succinate (R01867, EC 1.3.98.1). Catalysed by dihydroorotate dehydrogenase (fumarate): T285_04430.
5) Orotate + 5-Phospho-alpha-D-ribose 1-diphosphate <=> Orotidine 5'-phosphate. Orotidine 5'-phosphate + Diphosphate <=> Orotate + 5-Phospho-alpha-D-ribose 1-diphosphate (R01870, EC 2.4.2.10). Catalysed by orotate phosphoribosyltransferase: T285_04420.
6) Orotidine 5'-phosphate <=> UMP. Orotidine 5'-phosphate <=> UMP + CO2 (R00965, EC 4.1.1.23). Catalysed by orotidine-5'-phosphate decarboxylase: T285_04425.

[C5 isoprenoid biosynthesis, mevalonate pathway (module M00095, partly present)]
1) Acetyl-CoA <=> Acetoacetyl-CoA. 2 Acetyl-CoA <=> CoA + Acetoacetyl-CoA (R00238, EC 2.3.1.9). Catalysed by acetyl-CoA C-acetyltransferase: T285_06785.
2) Acetoacetyl-CoA + Acetyl-CoA <=> (S)-3-Hydroxy-3-methylglutaryl-CoA. (S)-3-Hydroxy-3-methylglutaryl-CoA + CoA <=> Acetyl-CoA + H2O + Acetoacetyl-CoA (R01978, EC 2.3.3.10). Catalysed by hydroxymethylglutaryl-CoA synthase: T285_06775.
3) (S)-3-Hydroxy-3-methylglutaryl-CoA <=> (R)-Mevalonate. Reaction R02082. No gene is listed for this step.
4) (R)-Mevalonate <=> (R)-5-Phosphomevalonate. ATP + (R)-Mevalonate <=> ADP + (R)-5-Phosphomevalonate (R02245, EC 2.7.1.36). Catalysed by mevalonate kinase: T285_04750.
5) (R)-5-Phosphomevalonate <=> (R)-5-Diphosphomevalonate. ATP + (R)-5-Phosphomevalonate <=> ADP + (R)-5-Diphosphomevalonate (R03245, EC 2.7.4.2). Catalysed by phosphomevalonate kinase: T285_04740.
6) (R)-5-Diphosphomevalonate <=> Isopentenyl diphosphate. ATP + (R)-5-Diphosphomevalonate <=> ADP + Orthophosphate + Isopentenyl diphosphate + CO2 (R01121, EC 4.1.1.33). Catalysed by diphosphomevalonate decarboxylase: T285_04745.
7) Isopentenyl diphosphate <=> Dimethylallyl diphosphate (R01123, EC 5.3.3.2). Catalysed by isopentenyl-diphosphate Delta-isomerase: T285_04735.

[Guanine ribonucleotide biosynthesis, IMP => GDP,GTP (module M00050, partly present)]
1) IMP <=> Xanthosine 5'-phosphate. IMP + NAD+ + H2O <=> Xanthosine 5'-phosphate + NADH + H+ (R01130, EC 1.1.1.205). Catalysed by IMP dehydrogenase: T285_00255.
2) Xanthosine 5'-phosphate <=> GMP. ATP + Xanthosine 5'-phosphate + Ammonia <=> AMP + Diphosphate + GMP (R01230, EC 6.3.5.2). Catalysed by GMP synthase (glutamine-hydrolysing): T285_01260. Alternatively: ATP + Xanthosine 5'-phosphate + L-Glutamine + H2O <=> AMP + Diphosphate + GMP + L-Glutamate (R01231, EC 6.3.5.2). Catalysed by GMP synthase (glutamine-hydrolysing): T285_01260.
3) GMP <=> GDP. ATP + GMP <=> ADP + GDP (R00332, EC 2.7.4.8). Catalysed by guanylate kinase: T285_03625, T285_08205.
4) GDP <=> GTP. Reaction R00330. No gene is listed for this step.

[Pyrimidine deoxyribonucleotide biosynthesis, UDP => dTTP (module M00938, partly present)]
1) UDP <=> dUDP. dUDP + Thioredoxin disulfide + H2O <=> Thioredoxin + UDP (R02018, EC 1.17.4.1). Catalysed by ribonucleoside-diphosphate reductase beta chain: T285_08230.
2) dUDP <=> dUTP. Reaction R02331. No gene is listed for this step.
3) dUTP <=> dUMP. dUTP + H2O <=> dUMP + Diphosphate (R02100, EC 3.6.1.23). Catalysed by dUTP diphosphatase: T285_01885.
4) dUMP <=> dTMP. dUMP + 5,10-Methylenetetrahydrofolate <=> Dihydrofolate + dTMP (R02101, EC 2.1.1.45). Catalysed by thymidylate synthase: T285_04005.
5) dTMP <=> dTDP. ATP + dTMP <=> ADP + dTDP (R02094, EC 2.7.4.9). Catalysed by dTMP kinase: T285_02040.
6) dTDP <=> dTTP. Reaction R02093. No gene is listed for this step.

[Adenine ribonucleotide biosynthesis, IMP => ADP,ATP (module M00049, partly present)]
1) IMP <=> N6-(1,2-Dicarboxyethyl)-AMP. GTP + IMP + L-Aspartate <=> GDP + Orthophosphate + N6-(1,2-Dicarboxyethyl)-AMP (R01135, EC 6.3.4.4). Catalysed by adenylosuccinate synthase: T285_02135.
2) N6-(1,2-Dicarboxyethyl)-AMP <=> AMP. N6-(1,2-Dicarboxyethyl)-AMP <=> Fumarate + AMP (R01083, EC 4.3.2.2). Catalysed by adenylosuccinate lyase: T285_02140.
3) AMP <=> ADP. ATP + AMP <=> 2 ADP (R00127, EC 2.7.4.3). Catalysed by adenylate kinase: T285_01670.
4) ADP <=> ATP. Reaction R00331. No gene is listed for this step.

[Pyrimidine ribonucleotide biosynthesis, UMP => UDP/UTP,CDP/CTP (module M00052, partly present)]
1) UMP <=> UDP. ATP + UMP <=> ADP + UDP (R00158, EC 2.7.4.22). Catalysed by uridylate kinase: pyrH (T285_03860).
2) UDP <=> UTP. Reaction R00156. No gene is listed for this step.
3) UTP <=> CTP. ATP + UTP + Ammonia <=> ADP + Orthophosphate + CTP (R00571, EC 6.3.4.2). Catalysed by CTP synthase: pyrG (T285_01235). Alternatively: ATP + UTP + L-Glutamine + H2O <=> ADP + Orthophosphate + CTP + L-Glutamate (R00573, EC 6.3.4.2). Catalysed by CTP synthase: pyrG.
4) CTP <=> CDP. Reaction R00570. No gene is listed for this step.

[Cysteine biosynthesis, methionine => cysteine (module M00609, partly present)]
1) L-Methionine <=> S-Adenosyl-L-methionine. Orthophosphate + Diphosphate + S-Adenosyl-L-methionine <=> ATP + L-Methionine + H2O (R00177, EC 2.5.1.6). Catalysed by S-adenosylmethionine synthetase: T285_02525.
2) S-Adenosyl-L-methionine <=> S-Adenosyl-L-homocysteine. Reaction R10404. No gene is listed for this step.
3) S-Adenosyl-L-homocysteine <=> S-Ribosyl-L-homocysteine. S-Adenosyl-L-homocysteine + H2O <=> S-Ribosyl-L-homocysteine + Adenine (R00194, EC 3.2.2.9). Catalysed by adenosylhomocysteine nucleosidase: T285_05825.
4) S-Ribosyl-L-homocysteine <=> L-Homocysteine. S-Ribosyl-L-homocysteine <=> (S)-4,5-Dihydroxypentane-2,3-dione + L-Homocysteine (R01291, EC 4.4.1.21). Catalysed by S-ribosylhomocysteine lyase: T285_08020.
5) L-Homocysteine <=> L-Cystathionine. Reaction R10305. No gene is listed for this step.
6) L-Cystathionine <=> L-Cysteine. Reaction R01001. No gene is listed for this step.

[C4-dicarboxylic acid cycle, phosphoenolpyruvate carboxykinase type (module M00170, partly present)]
1) Phosphoenolpyruvate <=> Oxaloacetate. Orthophosphate + Oxaloacetate <=> H2O + Phosphoenolpyruvate + CO2 (R00345, EC 4.1.1.31). Catalysed by phosphoenolpyruvate carboxylase: T285_04470.
2) Oxaloacetate <=> L-Aspartate. Reaction R00355. No gene is listed for this step.
3) L-Aspartate <=> Oxaloacetate. Reaction R00355. No gene is listed for this step.
4) Oxaloacetate <=> Phosphoenolpyruvate. ATP + Oxaloacetate <=> ADP + Phosphoenolpyruvate + CO2 (R00341, EC 4.1.1.49). Catalysed by phosphoenolpyruvate carboxykinase (ATP): T285_00840.

[UDP-Glc biosynthesis, Glc => UDP-Glc (module M00549, partly present)]
1) alpha-D-Glucose <=> alpha-D-Glucose 6-phosphate. Reaction R01786 or R02189. No gene is listed for this step.
2) alpha-D-Glucose 6-phosphate <=> D-Glucose 1-phosphate. D-Glucose 1-phosphate <=> alpha-D-Glucose 6-phosphate (R00959, EC 5.4.2.2). Catalysed by phosphoglucomutase: T285_06490.
3) D-Glucose 1-phosphate <=> UDP-glucose. UTP + D-Glucose 1-phosphate <=> Diphosphate + UDP-glucose (R00289, EC 2.7.7.9). Catalysed by UTP--glucose-1-phosphate uridylyltransferase: T285_03275.

[Phosphatidylethanolamine (PE) biosynthesis, PA => PS => PE (module M00093, partly present)]
1) Phosphatidate <=> CDP-diacylglycerol. CTP + Phosphatidate <=> Diphosphate + CDP-diacylglycerol (R01799, EC 2.7.7.41). Catalysed by phosphatidate cytidylyltransferase: T285_03875.
2) CDP-diacylglycerol <=> Phosphatidylserine. Reaction R01800. No gene is listed for this step.
3) Phosphatidylserine <=> Phosphatidylethanolamine. Phosphatidylserine <=> Phosphatidylethanolamine + CO2 (R02055, EC 4.1.1.65). Catalysed by phosphatidylserine decarboxylase: T285_02830, T285_02840.

[Further reactions]
Acetoacetyl-[acp] <=> (3R)-3-Hydroxybutanoyl-[acyl-carrier protein]. (3R)-3-Hydroxybutanoyl-[acyl-carrier protein] + NADP+ <=> Acetoacetyl-[acp] + NADPH + H+ (R04533, EC 1.1.1.100). Catalysed by 3-oxoacyl-[acyl-carrier protein] reductase: T285_06620.
3-Oxohexanoyl-[acp] <=> (3R)-3-Hydroxyhexanoyl-[acyl-carrier protein]. (3R)-3-Hydroxyhexanoyl-[acyl-carrier protein] + NADP+ <=> 3-Oxohexanoyl-[acp] + NADPH + H+ (R04953, EC 1.1.1.100). Catalysed by 3-oxoacyl-[acyl-carrier protein] reductase: T285_06620.
3-Oxooctanoyl-[acp] <=> (3R)-3-Hydroxyoctanoyl-[acyl-carrier protein]. (3R)-3-Hydroxyoctanoyl-[acyl-carrier protein] + NADP+ <=> 3-Oxooctanoyl-[acp] + NADPH + H+ (R04536, EC 1.1.1.100). Catalysed by 3-oxoacyl-[acyl-carrier protein] reductase: T285_06620.
3-Oxodecanoyl-[acp] <=> (3R)-3-Hydroxydecanoyl-[acyl-carrier protein]. (3R)-3-Hydroxydecanoyl-[acyl-carrier protein] + NADP+ <=> 3-Oxodecanoyl-[acp] + NADPH (R04534, EC 1.1.1.100). Catalysed by 3-oxoacyl-[acyl-carrier protein] reductase: T285_06620.
3-Oxododecanoyl-[acp] <=> (3R)-3-Hydroxydodecanoyl-[acyl-carrier protein]. (3R)-3-Hydroxydodecanoyl-[acyl-carrier protein] + NADP+ <=> 3-Oxododecanoyl-[acp] + NADPH + H+ (R04964, EC 1.1.1.100). Catalysed by 3-oxoacyl-[acyl-carrier protein] reductase: T285_06620.
3-Oxotetradecanoyl-[acp] <=> (3R)-3-Hydroxytetradecanoyl-[acyl-carrier protein]. (3R)-3-Hydroxytetradecanoyl-[acyl-carrier protein] + NADP+ <=> 3-Oxotetradecanoyl-[acp] + NADPH + H+ (R04566, EC 1.1.1.100). Catalysed by 3-oxoacyl-[acyl-carrier protein] reductase: T285_06620.
3-Oxohexadecanoyl-[acp] <=> (3R)-3-Hydroxypalmitoyl-[acyl-carrier protein]. (3R)-3-Hydroxypalmitoyl-[acyl-carrier protein] + NADP+ <=> 3-Oxohexadecanoyl-[acp] + NADPH + H+ (R04543, EC 1.1.1.100). Catalysed by 3-oxoacyl-[acyl-carrier protein] reductase: T285_06620.
3-Oxohexanoyl-CoA <=> Butanoyl-CoA + Acetyl-CoA. Acetyl-CoA + Butanoyl-CoA <=> CoA + 3-Oxohexanoyl-CoA (R01177, EC 2.3.1.9). Catalysed by acetyl-CoA C-acetyltransferase: T285_06785.
Fumarate <=> (S)-Malate. (S)-Malate <=> Fumarate + H2O (R01082, EC 4.2.1.2). Catalysed by fumarate hydratase, class II: T285_04095.
2-Hydroxymuconate <=> gamma-Oxalocrotonate (R03966, EC 5.3.2.6). Catalysed by 4-oxalocrotonate tautomerase: T285_03520.
Acetaldehyde <=> Acetyl-CoA. Acetaldehyde + CoA + NAD+ <=> Acetyl-CoA + NADH + H+ (R00228, EC 1.2.1.10). Catalysed by acetaldehyde dehydrogenase / alcohol dehydrogenase: T285_07615.
2-Hydroxy-5-methyl-cis,cis-muconate <=> 2-Oxo-5-methyl-cis-muconate (R05389, EC 5.3.2.6). Catalysed by 4-oxalocrotonate tautomerase: T285_03520.
D-Erythrose 4-phosphate + Glycerone phosphate <=> Sedoheptulose 1,7-bisphosphate. Sedoheptulose 1,7-bisphosphate <=> Glycerone phosphate + D-Erythrose 4-phosphate (R01829, EC 4.1.2.13). Catalysed by fructose-bisphosphate aldolase, class II: T285_02585.
Dihydropteroate <=> Dihydrofolate. ATP + Dihydropteroate + L-Glutamate <=> ADP + Orthophosphate + Dihydrofolate (R02237, EC 6.3.2.12, 6.3.2.17). Catalysed by dihydrofolate synthase / folylpolyglutamate synthase: T285_05955.
Dihydrofolate <=> Tetrahydrofolate. Tetrahydrofolate + NAD+ <=> Dihydrofolate + NADH + H+ (R00936, EC 1.5.1.3). Catalysed by dihydrofolate reductase: T285_04010.
Dihydrofolate <=> Tetrahydrofolate. Tetrahydrofolate + NADP+ <=> Dihydrofolate + NADPH + H+ (R00939, EC 1.5.1.3). Catalysed by dihydrofolate reductase: T285_04010.
5'-Methylthioadenosine <=> 5-Methylthio-D-ribose. 5'-Methylthioadenosine + H2O <=> Adenine + 5-Methylthio-D-ribose (R01401, EC 3.2.2.9). Catalysed by adenosylhomocysteine nucleosidase: T285_05825.
1-(5'-Phosphoribosyl)-5-amino-4-(N-succinocarboxamide)-imidazole <=> 1-(5'-Phosphoribosyl)-5-amino-4-imidazolecarboxamide. 1-(5'-Phosphoribosyl)-5-amino-4-(N-succinocarboxamide)-imidazole <=> Fumarate + 1-(5'-Phosphoribosyl)-5-amino-4-imidazolecarboxamide (R04559, EC 4.3.2.2). Catalysed by adenylosuccinate lyase: T285_02140.
Pyruvate <=> (S)-2-Acetolactate. (S)-2-Acetolactate + CO2 <=> 2 Pyruvate (R00226, EC 2.2.1.6). Catalysed by acetolactate synthase I/II/III large subunit: T285_05165.
2-Oxobutanoate <=> (S)-2-Aceto-2-hydroxybutanoate. Pyruvate + 2-Oxobutanoate <=> (S)-2-Aceto-2-hydroxybutanoate + CO2 (R08648, EC 2.2.1.6). Catalysed by acetolactate synthase I/II/III large subunit: T285_05165.
5-Oxopentanoate <=> Glutarate. 5-Oxopentanoate + NAD+ + H2O <=> Glutarate + NADH + H+ (R02401, EC 1.2.1.20). Catalysed by succinate-semialdehyde dehydrogenase / glutarate-semialdehyde dehydrogenase: T285_07850.
D-Glycerate <=> 2-Phospho-D-glycerate. D-Glycerate + ATP <=> 2-Phospho-D-glycerate + ADP (R08572, EC 2.7.1.165). Catalysed by glycerate 2-kinase: T285_04510.
L-Glutamate <=> L-Glutamyl-tRNA(Glu). tRNA(Glu) + L-Glutamate + ATP <=> L-Glutamyl-tRNA(Glu) + Diphosphate + AMP (R05578, EC 6.1.1.24). Catalysed by nondiscriminating glutamyl-tRNA synthetase: T285_01895.
3-Ketoglutaryl-[acp] methyl ester <=> 3-Hydroxyglutaryl-[acp] methyl ester. 3-Ketoglutaryl-[acp] methyl ester + NADPH + H+ <=> 3-Hydroxyglutaryl-[acp] methyl ester + NADP+ (R10116, EC 1.1.1.100). Catalysed by 3-oxoacyl-[acyl-carrier protein] reductase: T285_06620.
3-Ketopimeloyl-[acp] methyl ester <=> 3-Hydroxypimeloyl-[acp] methyl ester. 3-Ketopimeloyl-[acp] methyl ester + NADPH + H+ <=> 3-Hydroxypimeloyl-[acp] methyl ester + NADP+ (R10120, EC 1.1.1.100). Catalysed by 3-oxoacyl-[acyl-carrier protein] reductase: T285_06620.
Riboflavin <=> FMN. ATP + Riboflavin <=> ADP + FMN (R00549, EC 2.7.1.26). Catalysed by riboflavin kinase / FMN adenylyltransferase: T285_03930.
FMN <=> FAD. ATP + FMN <=> Diphosphate + FAD (R00161, EC 2.7.7.2). Catalysed by riboflavin kinase / FMN adenylyltransferase: T285_03930.
Adenylyl-[sulfur-carrier protein] <=> Thiocarboxy-[sulfur-carrier protein]. [Enzyme]-S-sulfanylcysteine + Adenylyl-[sulfur-carrier protein] + Reduced acceptor <=> AMP + Thiocarboxy-[sulfur-carrier protein] + [Enzyme]-cysteine + Acceptor (R07461, EC 2.8.1.4). Catalysed by tRNA uracil 4-sulfurtransferase: T285_05980.
4-Amino-2-methyl-5-(phosphooxymethyl)pyrimidine <=> 4-Amino-5-hydroxymethyl-2-methylpyrimidine diphosphate. ATP + 4-Amino-2-methyl-5-(phosphooxymethyl)pyrimidine <=> ADP + 4-Amino-5-hydroxymethyl-2-methylpyrimidine diphosphate (R04509, EC 2.7.4.7). Catalysed by hydroxymethylpyrimidine/phosphomethylpyrimidine kinase: T285_08625.
1,4-Dihydroxy-2-naphthoate + all-trans-Polyprenyl diphosphate <=> Demethylmenaquinol. all-trans-Polyprenyl diphosphate + 1,4-Dihydroxy-2-naphthoate <=> Demethylmenaquinol + Diphosphate + CO2 (R10757, EC 2.5.1.74). Catalysed by 1,4-dihydroxy-2-naphthoate polyprenyltransferase: T285_08955.
Demethylmenaquinol <=> Menaquinol. Demethylmenaquinol + S-Adenosyl-L-methionine <=> Menaquinol + S-Adenosyl-L-homocysteine (R09736, EC 2.1.1.163). Catalysed by demethylmenaquinone methyltransferase / 2-methoxy-6-polyprenyl-1,4-benzoquinol methylase: T285_00320.
2-Methoxy-6-all-trans-polyprenyl-1,4-benzoquinol <=> 5-Methoxy-2-methyl-3-(all-trans-polyprenyl)benzene-1,4-diol. S-Adenosyl-L-methionine + 2-Methoxy-6-all-trans-polyprenyl-1,4-benzoquinol <=> S-Adenosyl-L-homocysteine + 5-Methoxy-2-methyl-3-(all-trans-polyprenyl)benzene-1,4-diol (R09737, EC 2.1.1.201). Catalysed by demethylmenaquinone methyltransferase / 2-methoxy-6-polyprenyl-1,4-benzoquinol methylase: T285_00320.
N-Acetyl-L-2-amino-6-oxopimelate <=> N6-Acetyl-LL-2,6-diaminoheptanedioate. N6-Acetyl-LL-2,6-diaminoheptanedioate + 2-Oxoglutarate <=> N-Acetyl-L-2-amino-6-oxopimelate + L-Glutamate (R04467, EC 2.6.1.-). Catalysed by aminotransferase: T285_04185.
UDP-glucose <=> UDP-glucuronate. UDP-glucose + H2O + 2 NAD+ <=> UDP-glucuronate + 2 NADH + 2 H+ (R00286, EC 1.1.1.22). Catalysed by UDPglucose 6-dehydrogenase: T285_05560.
L-Cystathionine <=> L-Homocysteine. L-Cystathionine + H2O <=> L-Homocysteine + Ammonia + Pyruvate (R01286, EC 4.4.1.13). Catalysed by cysteine-S-conjugate beta-lyase: T285_06185.
Nicotinate D-ribonucleotide <=> Deamino-NAD+. ATP + Nicotinate D-ribonucleotide <=> Diphosphate + Deamino-NAD+ (R03005, EC 2.7.7.18). Catalysed by nicotinate-nucleotide adenylyltransferase: nadD (T285_06945).
Deamino-NAD+ <=> NAD+. ATP + Deamino-NAD+ + Ammonia <=> AMP + Diphosphate + NAD+ (R00189, EC 6.3.1.5). Catalysed by NAD+ synthase: nadE (T285_07375).
ADP <=> dADP. dADP + Thioredoxin disulfide + H2O <=> Thioredoxin + ADP (R02017, EC 1.17.4.1). Catalysed by ribonucleoside-diphosphate reductase beta chain: T285_08230.
GDP <=> dGDP. dGDP + Thioredoxin disulfide + H2O <=> GDP + Thioredoxin (R02019, EC 1.17.4.1). Catalysed by ribonucleoside-diphosphate reductase beta chain: T285_08230.
CDP <=> dCDP. dCDP + Thioredoxin disulfide + H2O <=> Thioredoxin + CDP (R02024, EC 1.17.4.1). Catalysed by ribonucleoside-diphosphate reductase beta chain: T285_08230.
D-Fructose 6-phosphate <=> D-Mannose 6-phosphate. D-Mannose 6-phosphate <=> D-Fructose 6-phosphate (R00772, EC 5.3.1.8). Catalysed by mannose-6-phosphate isomerase: T285_06180.
D-Glyceraldehyde 3-phosphate + Pyruvate <=> 1-Deoxy-D-xylulose 5-phosphate. Pyruvate + D-Glyceraldehyde 3-phosphate <=> 1-Deoxy-D-xylulose 5-phosphate + CO2 (R05636, EC 2.2.1.7). Catalysed by 1-deoxy-D-xylulose-5-phosphate synthase: T285_01930.
Anthraniloyl-CoA <=> 2-Methylquinolin-4-ol. Anthraniloyl-CoA + 2 Malonyl-CoA <=> 2-Methylquinolin-4-ol + 3 CO2 + 3 CoA (R12049, EC 2.3.1.-). Catalysed by acyl carrier protein: T285_03700.
3-Dehydroquinate <=> 3-Dehydroshikimate. 3-Dehydroquinate <=> 3-Dehydroshikimate + H2O (R03084, EC 4.2.1.10). Catalysed by 3-dehydroquinate dehydratase I: T285_08545.
Adenosine <=> Inosine. Adenosine + H2O <=> Inosine + Ammonia (R01560, EC 3.5.4.4). Catalysed by adenosine deaminase: T285_06960.
Thiamin monophosphate <=> Thiamine. Thiamin monophosphate + H2O <=> Thiamine + Orthophosphate (R02135, EC 3.1.3.100). Catalysed by ribosome biogenesis GTPase / thiamine phosphate phosphatase: T285_03660.
Thiamine <=> Thiamin diphosphate. ATP + Thiamine <=> AMP + Thiamin diphosphate (R00619, EC 2.7.6.2). Catalysed by thiamine pyrophosphokinase: T285_03670.
Ammonia <=> L-Glutamine. ATP + L-Glutamate + Ammonia <=> ADP + Orthophosphate + L-Glutamine (R00253, EC 6.3.1.2). Catalysed by glutamine synthetase: T285_06810.
Reduced FMN <=> FMN. Reduced FMN + NAD+ <=> FMN + NADH + H+ (R05705, EC 1.5.1.36). Catalysed by flavin reductase (NADH) subunit 1: T285_08440; flavin reductase (NADH) subunit 2: T285_08435.
L-Serine <=> Pyruvate. L-Serine <=> Pyruvate + Ammonia (R00220, EC 4.3.1.17). Catalysed by L-serine dehydratase: T285_04215, T285_04220.
Decaprenol phosphate + UDP-N-acetyl-D-glucosamine <=> GlcNAc-pyrophosphoryldecaprenol. UDP-N-acetyl-D-glucosamine + Decaprenol phosphate <=> UMP + GlcNAc-pyrophosphoryldecaprenol (R12075, EC 2.7.8.35). Catalysed by UDP-GlcNAc:undecaprenyl-phosphate/decaprenyl-phosphate GlcNAc-1-phosphate transferase: T285_06595.
1-Acyl-sn-glycerol 3-phosphate <=> Phosphatidate. Phosphatidate + CoA <=> 1-Acyl-sn-glycerol 3-phosphate + Acyl-CoA (R02241, EC 2.3.1.51). Catalysed by 1-acyl-sn-glycerol-3-phosphate acyltransferase: T285_03840.
4-Amino-5-hydroxymethyl-2-methylpyrimidine <=> 4-Amino-2-methyl-5-(phosphooxymethyl)pyrimidine. ATP + 4-Amino-5-hydroxymethyl-2-methylpyrimidine <=> ADP + 4-Amino-2-methyl-5-(phosphooxymethyl)pyrimidine (R03471, EC 2.7.1.49). Catalysed by hydroxymethylpyrimidine/phosphomethylpyrimidine kinase: T285_08625.
Succinate semialdehyde <=> Succinate. Succinate semialdehyde + NAD+ + H2O <=> Succinate + NADH + H+ (R00713, EC 1.2.1.16). Catalysed by succinate-semialdehyde dehydrogenase / glutarate-semialdehyde dehydrogenase: T285_07850.
Succinate semialdehyde <=> Succinate. Succinate semialdehyde + NADP+ + H2O <=> Succinate + NADPH + H+ (R00714, EC 1.2.1.16, 1.2.1.79). Catalysed by succinate-semialdehyde dehydrogenase / glutarate-semialdehyde dehydrogenase: T285_07850.
L-Ornithine <=> Putrescine. L-Ornithine <=> Putrescine + CO2 (R00670, EC 4.1.1.17). Catalysed by ornithine decarboxylase: T285_09085.
D-Glucose 1-phosphate <=> D-Glucose 6-phosphate (R08639, EC 5.4.2.2). Catalysed by phosphoglucomutase: T285_06490.
UDP-N-acetyl-alpha-D-glucosamine <=> UDP-N-acetyl-D-mannosamine (R00420, EC 5.1.3.14). Catalysed by UDP-N-acetylglucosamine 2-epimerase (non-hydrolysing): T285_03250.
D-Ribose 5-phosphate <=> 5-Phospho-alpha-D-ribose 1-diphosphate. ATP + D-Ribose 5-phosphate <=> AMP + 5-Phospho-alpha-D-ribose 1-diphosphate (R01049, EC 2.7.6.1). Catalysed by ribose-phosphate pyrophosphokinase: T285_00585, T285_01165.
3-Oxostearoyl-[acp] <=> (3R)-3-Hydroxyoctadecanoyl-[acyl-carrier protein]. 3-Oxostearoyl-[acp] + NADPH + H+ <=> (3R)-3-Hydroxyoctadecanoyl-[acyl-carrier protein] + NADP+ (R07763, EC 1.1.1.100). Catalysed by 3-oxoacyl-[acyl-carrier protein] reductase: T285_06620.
CoA <=> Acyl-carrier protein. CoA + Apo-[acyl-carrier protein] <=> Adenosine 3',5'-bisphosphate + Acyl-carrier protein (R01625, EC 2.7.8.7). Catalysed by holo-[acyl-carrier protein] synthase: T285_01435.
Propanoyl-CoA <=> Propanoyl phosphate. Propanoyl-CoA + Orthophosphate <=> Propanoyl phosphate + CoA (R00921, EC 2.3.1.8). Catalysed by phosphate acetyltransferase: T285_06345.
L-Glutamate <=> L-Glutamine. L-Glutamine + H2O <=> L-Glutamate + Ammonia (R00256, EC 3.5.1.2, 6.3.5.5). Catalysed by glutaminase: T285_02740; carbamoyl-phosphate synthase large subunit: T285_04455, T285_04870; carbamoyl-phosphate synthase small subunit: T285_04450, T285_04865.
L-Glutamate <=> D-Glutamate (R00260, EC 5.1.1.3). Catalysed by glutamate racemase: T285_02385.
Pyridoxine <=> Pyridoxine phosphate. ATP + Pyridoxine <=> ADP + Pyridoxine phosphate (R01909, EC 2.7.1.35). Catalysed by pyridoxine kinase: T285_03510.
L-Aspartate <=> D-Aspartate (R00491, EC 5.1.1.13). Catalysed by aspartate racemase: T285_08350.
Pyruvate <=> Acetyl phosphate. Pyruvate + Orthophosphate + Oxygen <=> Acetyl phosphate + Hydrogen peroxide + CO2 (R00207, EC 1.2.3.3). Catalysed by pyruvate oxidase: T285_09130.
Acetyl phosphate <=> Acetate. Acetyl phosphate + H2O <=> Acetate + Orthophosphate (R00317, EC 3.6.1.7). Catalysed by acylphosphatase: T285_06890.
Pyruvate <=> (S)-Lactate. (S)-Lactate + NAD+ <=> Pyruvate + NADH + H+ (R00703, EC 1.1.1.27). Catalysed by L-lactate dehydrogenase: ldh (T285_01450), ldh (T285_04105), T285_07430.
Pyruvate <=> (R)-Lactate. (R)-Lactate + NAD+ <=> Pyruvate + NADH + H+ (R00704, EC 1.1.1.28). Catalysed by D-lactate dehydrogenase: T285_00265.
Pyruvate <=> L-Cysteine. L-Cysteine + H2O <=> Hydrogen sulfide + Pyruvate + Ammonia (R00782, EC 4.4.1.13). Catalysed by cysteine-S-conjugate beta-lyase: T285_06185.
L-Cystine <=> Thiocysteine. L-Cystine + H2O <=> Pyruvate + Ammonia + Thiocysteine (R02408, EC 4.4.1.13). Catalysed by cysteine-S-conjugate beta-lyase: T285_06185.
D-Alanine <=> D-Alanyl-D-alanine. ATP + 2 D-Alanine <=> ADP + Orthophosphate + D-Alanyl-D-alanine (R01150, EC 6.3.2.4). Catalysed by D-alanine-D-alanine ligase: T285_00615.
D-Alanine <=> O-D-Alanyl-poly(ribitol phosphate). ATP + D-Alanine + Poly(ribitol phosphate) <=> AMP + Diphosphate + O-D-Alanyl-poly(ribitol phosphate) (R02718, EC 6.1.1.13). Catalysed by D-alanine--poly(phosphoribitol) ligase subunit 1: T285_08795; D-alanine--poly(phosphoribitol) ligase subunit 2: T285_08785.
L-Cysteine + [Enzyme]-cysteine <=> [Enzyme]-S-sulfanylcysteine. [Enzyme]-cysteine + L-Cysteine <=> [Enzyme]-S-sulfanylcysteine + L-Alanine (R07460, EC 2.8.1.7). Catalysed by cysteine desulfurase: T285_05820, T285_05985.
Phosphoenolpyruvate <=> Pyruvate. Nucleoside triphosphate + Pyruvate <=> NDP + Phosphoenolpyruvate (R02320, EC 2.7.1.40). Catalysed by pyruvate kinase: T285_05375.
D-Glutamate <=> D-Glutamine. D-Glutamine + H2O <=> D-Glutamate + Ammonia (R01579, EC 3.5.1.2). Catalysed by glutaminase: T285_02740.
GTP <=> Guanosine 3'-diphosphate 5'-triphosphate. ATP + GTP <=> AMP + Guanosine 3'-diphosphate 5'-triphosphate (R00429, EC 2.7.6.5). Catalysed by GTP diphosphokinase / guanosine-3',5'-bis(diphosphate) 3'-diphosphatase: T285_04165; GTP pyrophosphokinase: T285_06685.
